Nitrogen cycle - Clostridium botulinum Ba4
KEGG pathway cbi01310
Organism: Clostridium botulinum Ba4 (Prokaryotes > Bacteria > Clostridia > Clostridium)
Genes are placed on KEGG's reference pathway by orthology. The organism may not use every step.
Class: Pathway map

This map is essentially the same as map00910 Nitrogen metabolism, but an emphasis here is how chemical compounds are transformed as a biogeochemical cycle and how different microorganisms are involved in specific transformation processes represented by KEGG module M numbers. They include: nitrogen fixation of converting atmospheric nitrogen to ammonia by diazotrophs, such as Rhizobium and Klebsiella, nitrification or oxidation of ammonia to nitrite and nitrate by denitrifying bacteria, such as Nitrosospira, denitrification or reduction of nitrate ultimately to molecular nitrogen by denitrifying bacteria, such as Pseudomonas, dissimilatory nitrate reduction from nitrate to ammonia by many bacteria including Enterobacteria, and annamox or anaerobic ammonium oxidation for conversion of nitrite and ammonium ion directly to molecular nitrogen by certain Planctomycetota. In the nitrogen cycle, eukaryotes are involved only in the energy-consuming assimilatory nitrate reduction. More details of organism groups responsible for each transformation step can be viewed from Taxonomy mapping.

Reactions:
* Nitrogen => Ammonia. 16 ATP + Nitrogen + 8 Reduced ferredoxin + 8 H+ + 16 H2O <=> 16 Orthophosphate + 16 ADP + 8 Oxidized ferredoxin + 2 Ammonia + Hydrogen (R05185, EC 1.18.6.1). Catalysed by nitrogenase iron protein NifH: nifH (CLJ_B0762).
